Cardiolipin Biosynthesis CL(i-12:0/i-14:0/i-14:0/i-12:0) (SMP0051859, PW052767)

Organism: Homo sapiens
Category: Disease

Summary:
Cardiolipin (CL) is an important component of the inner mitochondrial membrane where it constitutes about 20% of the total lipid composition. It is essential for the optimal function of numerous enzymes that are involved in mitochondrial energy metabolism. (Wikipedia) Cardiolipin biosynthesis occurs mainly in the mitochondria, but there also exists an alternative synthesis route for CDP-diacylglycerol that takes place in the endoplasmic reticulum. This second route may supplement this pathway. All membrane-localized enzymes are coloured dark green in the image. First, dihydroxyacetone phosphate (or glycerone phosphate) from glycolysis is used by the cytosolic enzyme glycerol-3-phosphate dehydrogenase [NAD(+)] to synthesize sn-glycerol 3-phosphate. Second, the mitochondrial outer membrane enzyme glycerol-3-phosphate acyltransferase esterifies an acyl-group to the sn-1 position of sn-glycerol 3-phosphate to form 1-acyl-sn-glycerol 3-phosphate (lysophosphatidic acid or LPA). Third, the enzyme 1-acyl-sn-glycerol-3-phosphate acyltransferase converts LPA into phosphatidic acid (PA or 1,2-diacyl-sn-glycerol 3-phosphate) by esterifying an acyl-group to the sn-2 position of the glycerol backbone. PA is then transferred to the inner mitochondrial membrane to continue cardiolipin synthesis. Fourth, magnesium-dependent phosphatidate cytidylyltransferase catalyzes the conversion of PA into CDP-diacylglycerol. Fifth, CDP-diacylglycerol--glycerol-3-phosphate 3-phosphatidyltransferase synthesizes phosphatidylglycerophosphate (PGP). Sixth, phosphatidylglycerophosphatase and protein-tyrosine phosphatase dephosphorylates PGP to form phosphatidylglycerol (PG). Last, cardiolipin synthase catalyzes the synthesis of cardiolipin by transferring a phosphatidyl group from a second CDP-diacylglycerol to PG. It requires a divalent metal cation cofactor. Newly synthesized cardiolipins undergo remodeling, a process carried out by the enzyme tafazzin. A mutated tafazzin gene disrupts this post-synthetic remodeling and causes Barth syndrome (BTHS), an X-linked human disease (PMID: 16973164). BTHS patients seem to lack acyl specificity and consequently, many potential cardiolipin species can exist (PMID: 16226238).

Reactions and transport:
1. NADH + Dihydroxyacetone phosphate + Hydrogen Ion => NAD + Glycerol 3-phosphate; catalysed by Glycerol-3-phosphate dehydrogenase [NAD(+)], cytoplasmic (GPD1)
2. Isododecanoyl-CoA + Glycerol 3-phosphate => Coenzyme A + LPA(i-12:0/0:0); catalysed by Glycerol-3-phosphate acyltransferase 1, mitochondrial (GPAM)
3. LPA(i-12:0/0:0) + Isotetradecanoyl-CoA => Coenzyme A + PA(i-12:0/i-14:0); catalysed by 1-acyl-sn-glycerol-3-phosphate acyltransferase epsilon (AGPAT5)
4. PA(i-12:0/i-14:0) + Cytidine triphosphate => Pyrophosphate + CDP-DG(i-12:0/i-14:0); catalysed by Phosphatidate cytidylyltransferase 2 (CDS2); EC 2.7.7.41
5. Glycerol 3-phosphate + CDP-DG(i-12:0/i-14:0) => Cytidine monophosphate + PGP(i-12:0/i-14:0); catalysed by CDP-diacylglycerol--glycerol-3-phosphate 3-phosphatidyltransferase, mitochondrial (PGS1); EC 2.7.8.5
6. PGP(i-12:0/i-14:0) + Water => PG(i-12:0/i-14:0) + Phosphate; catalysed by Phosphatidylglycerophosphatase and protein-tyrosine phosphatase 1 (PTPMT1)
7. PG(i-12:0/i-14:0) + CDP-DG(i-14:0/i-12:0) => Cytidine monophosphate + CL(i-12:0/i-14:0/i-14:0/i-12:0); catalysed by Cardiolipin synthase (CRLS1)

Linked pathways:
Glycolysis via Dihydroxyacetone phosphate

Proteins:
Phosphatidate cytidylyltransferase 2 (CDS2, O95674); Cardiolipin synthase (CRLS1, Q9UJA2); CDP-diacylglycerol--glycerol-3-phosphate 3-phosphatidyltransferase, mitochondrial (PGS1, Q32NB8); Glycerol-3-phosphate acyltransferase 1, mitochondrial (GPAM, Q9HCL2); Glycerol-3-phosphate dehydrogenase [NAD(+)], cytoplasmic (GPD1, P21695); Phosphatidylglycerophosphatase and protein-tyrosine phosphatase 1 (PTPMT1, Q8WUK0); 1-acyl-sn-glycerol-3-phosphate acyltransferase epsilon (AGPAT5, Q9NUQ2)

Metabolites:
CDP-DG(i-12:0/i-14:0); CDP-DG(i-14:0/i-12:0); CL(i-12:0/i-14:0/i-14:0/i-12:0); Coenzyme A; Cytidine monophosphate; Cytidine triphosphate; Dihydroxyacetone phosphate; Glycerol 3-phosphate; Hydrogen Ion; Isododecanoyl-CoA; Isotetradecanoyl-CoA; LPA(i-12:0/0:0); NAD; NADH; PA(i-12:0/i-14:0); PG(i-12:0/i-14:0); PGP(i-12:0/i-14:0); Phosphate; Pyrophosphate; Water

References:
PMID 16678169, PMID 21173190, PMID 22409430, PMID 18238778, PMID 16460752, PMID 24549054, PMID 7772607, PMID 14702039, PMID 17974005